One subsystem of 37915.26 (emmamglass/ProbioticsAndWomensHealth), a genome-scale metabolic model of Dietzia maris: 11 reactions and 30 genes.
The model file names no subsystems; reactions are grouped by the subsystem or pathway that their identifiers have in BiGG, VMH, KEGG or MetaCyc, so a group may be only a fragment of its pathway.
Identifiers like src:M271_44285 are KEGG genes, often of other species, which seem to stand in for this genome's matching genes.

- (+)-Limonene + NADPH + O2 + H+ => Limonene oxide + H2O + NADP in the cytosol. limonene,NADPH:oxygen oxidoreductase (EC 1.14.13.107), encoded by src:M271_44285 or apra:G3A50_17825 or stri:C7M71_007320 or mthn:4412656_02907 or mmm:W7S_02200 or rli:RLO149_c005640.
- NADH + Limonene + O2 + H+ => (4S)-Limonene-1,2-epoxide + NAD + H2O in the cytosol. (S)-limonene,NADH:oxygen oxidoreductase (EC 1.14.13.107), encoded by src:M271_44285 or apra:G3A50_17825 or stri:C7M71_007320 or mthn:4412656_02907 or mmm:W7S_02200 or rli:RLO149_c005640.
- NADH + O2 + H+ + (+)-Limonene => H2O + NAD + Limonene oxide in the cytosol. Limonene 1,2-Monooxygenase (EC 1.14.13.107), encoded by src:M271_44285 or apra:G3A50_17825 or stri:C7M71_007320 or mthn:4412656_02907 or mmm:W7S_02200 or rli:RLO149_c005640.
- NADPH + O2 + H+ + Limonene => H2O + NADP + (4S)-Limonene-1,2-epoxide in the cytosol. (S)-limonene,NADPH:oxygen oxidoreductase (EC 1.14.13.107), encoded by src:M271_44285 or apra:G3A50_17825 or stri:C7M71_007320 or mthn:4412656_02907 or mmm:W7S_02200 or rli:RLO149_c005640.
- (1R,2R,4S)-1-methyl-4-(prop-1-en-2-yl)cyclohexane-1,2-diol => H2O + (4S)-Limonene-1,2-epoxide in the cytosol. limonene-1,2-epoxide hydrolase (EC 3.3.2.8), encoded by dlu:A6035_13385 or dit:C3V38_09605.
- Limonene-1,2-diol => Limonene oxide + H2O in the cytosol. limonene-1,2-epoxide hydrolase (EC 3.3.2.8), encoded by dlu:A6035_13385 or dit:C3V38_09605.
- Perillyl alcohol + NAD <=> Perillaldehyde + NADH + H+ in the cytosol. Perillyl-alcohol:NAD+ oxidoreductase (EC 1.1.1.144), encoded by ag:AAC25032.
- H2O + NAD + Perillaldehyde <=> Perillic acid + NADH + 2 H+ in the cytosol. Aldehyde:NAD+ oxidoreductase (EC 1.2.1.3), encoded by dlu:A6035_11700 or dlu:A6035_05110 or cad:Curi_c27520 or sld:T261_0279 or diz:CT688_14905.
- cis-2-Methyl-5-isopropylhexa-2,5-dienoyl-CoA + H2O <=> 3-Hydroxy-2,6-dimethyl-5-methylene-heptanoyl-CoA in the cytosol. cis-2-Methyl-5-isopropylhexa-2,5-dienoyl-CoA hydro-lyase (EC 4.2.1.17), encoded by dpc:A6048_03245 or dlu:A6035_11510 or dlu:A6035_04105 or dlu:A6035_04310 or dit:C3V38_00930 or rav:AAT18_24860 or dit:C3V38_08855 or dpc:A6048_03390 or dlu:A6035_03470 or dit:C3V38_05975 or dpc:A6048_03785 or gpo:GPOL_c40270.
- trans-2-Methyl-5-isopropylhexa-2,5-dienoyl-CoA + H2O <=> 3-Hydroxy-2,6-dimethyl-5-methylene-heptanoyl-CoA in the cytosol. trans-2-Methyl-5-isopropylhexa-2,5-dienoyl-CoA hydro-lyase (EC 4.2.1.17), encoded by dpc:A6048_03245 or dlu:A6035_11510 or dlu:A6035_04105 or dlu:A6035_04310 or dit:C3V38_00930 or rav:AAT18_24860 or dit:C3V38_08855 or dpc:A6048_03390 or dlu:A6035_03470 or dit:C3V38_05975 or dpc:A6048_03785 or gpo:GPOL_c40270.
- (4S,7R)-4-Isopropenyl-7-methyl-2-oxo-oxepanone + H2O => (3S)-6-Hydroxy-3-isopropenyl-heptanoate + H+ in the cytosol. 4-isopropenyl-7-methyloxepan-2-one lactonohydrolase (EC 3.1.1.83), encoded by dlu:A6035_10850 or kphy:AOZ06_24390 or dit:C3V38_09175 or dpc:A6048_10825.

Subsystem: Limonene and pinene degradation